Path2Models BMID000000140527: Butirosin and neomycin biosynthesis
Organism: Corynebacterium glutamicum (strain ATCC 13032 / DSM 20300 / JCM 1318 / LMG 3730 / NCIMB 10025)
3 reactions and 5 genes.
The model assigns no subsystems; reactions are grouped by the KEGG pathway of their KEGG reaction, so a group may be only a fragment of its pathway. Arrows are two-way because the pipeline did not curate directions.

1. ATP:D-glucose 6-phosphotransferase (MNXR2720_i), EC 2.7.1.1, 2.7.1.2
   H(+) + beta-D-glucose 6-phosphate(2-) + ADP <-> ATP + D-glucopyranose  (intracellular)
   Genes: CGL_RS10850 or CGL_RS13210

2. FMNH2:NADP+ oxidoreductase (MNXR55424_i), EC 1.5.1.-, 1.5.1.29, 1.5.1.38, 1.5.1.39
   2 H(+) + flavin mononucleotide + NADPH <-> FMNH2 + NADP(+)  (intracellular)
   Genes: NCgl1582

3. FMNH2:NAD+ oxidoreductase (MNXR55427_i), EC 1.5.1.-, 1.5.1.29, 1.5.1.39, 1.5.1.41, 1.5.1.42
   2 H(+) + NADH(2-) + flavin mononucleotide <-> FMNH2 + NAD(+)  (intracellular)
   Genes: NCgl1582 or MetaCyc_GJDM_3021_MONOMER or MetaCyc_GJDM_3025_MONOMER

Genes: CGL_RS10850, CGL_RS13210, NCgl1582, MetaCyc_GJDM_3021_MONOMER, MetaCyc_GJDM_3025_MONOMER